Valine, leucine, and isoleucine metabolism in an organism or community that the file does not name
Subsystem of CL_bin_1_pep (JianfengLiu1/Biohydrogen_GEMs_iMeta), a genome-scale metabolic model of an organism or community that the file does not name. It holds 14 reactions and 8 genes.
The model file names no subsystems; reactions are grouped by the subsystem or pathway that their identifiers have in BiGG, VMH, KEGG or MetaCyc, so a group may be only a fragment of its pathway.

reaction | equation | compartment | EC | gene rule | PMID
Acetolactate synthase | H+ + 2 Pyruvate → (S)-2-Acetolactate + CO2 | cytosol | 2.2.1.6 | CL_bin_1_GM001448 | -
Ketol-acid reductoisomerase (2,3-dihydroxy-3-methylbutanoate) | (R)-2,3-Dihydroxy-3-methylbutanoate + NADP+ ⇌ (S)-2-Acetolactate + H+ + NADPH | cytosol | 1.1.1.383, 1.1.1.86 | - | -
Dihydroxy-acid dehydratase (2,3-dihydroxy-3-methylbutanoate) | (R)-2,3-Dihydroxy-3-methylbutanoate → 3-Methyl-2-oxobutanoate + H2O | cytosol | 4.2.1.9 | CL_bin_1_GM000418 or CL_bin_1_GM001452 | -
2-isopropylmalate synthase | 3-Methyl-2-oxobutanoate + Acetyl-CoA + H2O → 3-Carboxy-3-hydroxy-4-methylpentanoate + CoA + H+ | cytosol | 2.3.3.13 | CL_bin_1_GM000009 or CL_bin_1_GM001022 | -
2-isopropylmalate hydratase | 2-Isopropylmaleate + H2O ⇌ 3-Carboxy-3-hydroxy-4-methylpentanoate | cytosol | 4.2.1.33 | CL_bin_1_GM001021 | -
Valine transaminase | 2-Oxoglutarate + L-Valine ⇌ 3-Methyl-2-oxobutanoate + L-Glutamate | cytosol | 2.6.1.42, 2.6.1.6 | CL_bin_1_GM000849 or CL_bin_1_GM002434 | -
Isoleucine transaminase | 2-Oxoglutarate + L-Isoleucine ⇌ (S)-3-Methyl-2-oxopentanoate + L-Glutamate | cytosol | 2.6.1.42 | CL_bin_1_GM002434 | -
Leucine transaminase | 2-Oxoglutarate + L-Leucine ⇌ 4-Methyl-2-oxopentanoate + L-Glutamate | cytosol | 2.6.1.42, 2.6.1.6, 2.6.1.67 | CL_bin_1_GM002434 | -
3-isopropylmalate dehydrogenase | 3-Carboxy-2-hydroxy-4-methylpentanoate + NAD+ → 3-Carboxy-4-methyl-2-oxopentanoate + H+ + NADH | cytosol | 1.1.1.85 | - | -
2-Oxo-4-methyl-3-carboxypentanoate decarboxylation | 3-Carboxy-4-methyl-2-oxopentanoate + H+ → 4-Methyl-2-oxopentanoate + CO2 | cytosol | 1.1.1.85 | none (spontaneous) | -
3-isopropylmalate dehydratase | 3-Carboxy-2-hydroxy-4-methylpentanoate ⇌ 2-Isopropylmaleate + H2O | cytosol | 4.2.1.33 | CL_bin_1_GM001021 | -
2-aceto-2-hydroxybutanoate synthase | 2-Oxobutanoate + H+ + Pyruvate → (S)-2-Aceto-2-hydroxybutanoate + CO2 | cytosol | 2.2.1.6 | - | -
Ketol-acid reductoisomerase (2-Acetolactate) | (S)-2-Aceto-2-hydroxybutanoate + H+ + NADPH ⇌ (R)-2,3-Dihydroxy-3-methylpentanoate + NADP+ | cytosol | 1.1.1.86 | - | -
Dihydroxy-acid dehydratase (2,3-dihydroxy-3-methylpentanoate) | (R)-2,3-Dihydroxy-3-methylpentanoate → (S)-3-Methyl-2-oxopentanoate + H2O | cytosol | 4.2.1.9 | - | -

Genes: CL_bin_1_GM001448, CL_bin_1_GM000418, CL_bin_1_GM001452, CL_bin_1_GM002434, CL_bin_1_GM001021, CL_bin_1_GM000009, CL_bin_1_GM001022, CL_bin_1_GM000849